One subsystem of Lactobacillus fermentum strain SNUV175 (Tjmoutinho/Lactobacillus), a genome-scale metabolic model of Limosilactobacillus fermentum: 4 reactions and 2 genes.
The model file names no subsystems; reactions are grouped by the subsystem or pathway that their identifiers have in BiGG, VMH, KEGG or MetaCyc, so a group may be only a fragment of its pathway.

- H2O + NAD + Geranial ⇌ NADH + 2 H+ + Geranic acid in the cytosol. rxn07875 (EC 1.2.1.-, 1.2.1.86), encoded by 1613_._127_._peg_._2256.
- H2O + NAD + (R)-(+)-Citronellal ⇌ NADH + 2 H+ + Citronellate in the cytosol. rxn07876 (EC 1.2.1.-), encoded by 1613_._127_._peg_._2256.
- H2O + NAD + (S)-(-)-Citronellal ⇌ NADH + 2 H+ + Citronellate in the cytosol. rxn07885 (EC 1.2.1.-), encoded by 1613_._127_._peg_._2256.
- NAD + 3-Hydroxy-5-methylhex-4-enoyl-CoA ⇌ NADH + H+ + 5-Methyl-3-oxo-4-hexenoyl-CoA in the cytosol. 3-hydroxy-5-methylhex-4-enoyl-CoA:NAD+ oxidoreductase (EC 1.1.1.35), encoded by 1613_._127_._peg_._2073.

Genes: 1613_._127_._peg_._2256, 1613_._127_._peg_._2073

Subsystem: Geraniol degradation